v4.1.2 (JBiaggi/GECKO): Fatty acid biosynthesis
Organism: Yarrowia lipolytica
65 reactions and 15 genes.

- 2.31741 prot_Q6CC91 [cytoplasm] + acetyl-CoA [mitochondrion] + ATP [mitochondrion] + bicarbonate [mitochondrion] → ADP [mitochondrion] + H+ [mitochondrion] + malonyl-CoA [mitochondrion] + phosphate [mitochondrion]. acetyl-Coa carboxylase (EC 6.3.4.14, 6.4.1.2), encoded by YALI0C11407g. PMID 14761959. Reaction included due to bidirectional BLAST with S. cerevisiae gene, added by getModelFromHomology
- 0.390526 prot_Q6BZV1 [cytoplasm] + 0.107641 prot_Q6C926 [cytoplasm] + 0.368364 prot_Q6CBE4 [cytoplasm] + 0.311795 prot_Q6CGI2 [cytoplasm] + malonyl-CoA [mitochondrion] + ACP1 [mitochondrion] → carboxyacetyl-ACP [mitochondrion] + CoA [mitochondrion]. malonyl-CoA-ACP transacylase (EC 2.3.1.39), encoded by YALI0F30679g and YALI0A19096g and YALI0C19624g and YALI0D14850g. PMID 15387819. Reaction curated in iYali4.0
- 0.177422 prot_Q6BZV1 [cytoplasm] + 0.0489032 prot_Q6C926 [cytoplasm] + 0.167354 prot_Q6CBE4 [cytoplasm] + 0.141653 prot_Q6CGI2 [cytoplasm] + carboxyacetyl-ACP [mitochondrion] + CoA [mitochondrion] → malonyl-CoA [mitochondrion] + ACP1 [mitochondrion]. malonyl-CoA-ACP transacylase (reversible) (EC 2.3.1.39), encoded by YALI0F30679g and YALI0A19096g and YALI0C19624g and YALI0D14850g. PMID 15387819. Reaction curated in iYali4.0
- 0.0751472 prot_Q6BZY3 [cytoplasm] + 0.0922972 prot_Q6C5F2 [cytoplasm] + 0.0400806 prot_Q6C7X2 [cytoplasm] + malonyl-CoA [mitochondrion] + ACP1 [mitochondrion] → carboxyacetyl-ACP [mitochondrion] + CoA [mitochondrion]. malonyl-CoA-ACP transacylase (EC 2.3.1.39), encoded by YALI0D24629g and YALI0F29975g and YALI0E18590g. PMID 15387819. Reaction curated in iYali4.0
- 0.00475615 prot_Q6BZY3 [cytoplasm] + 0.0058416 prot_Q6C5F2 [cytoplasm] + 0.00253674 prot_Q6C7X2 [cytoplasm] + carboxyacetyl-ACP [mitochondrion] + CoA [mitochondrion] → malonyl-CoA [mitochondrion] + ACP1 [mitochondrion]. malonyl-CoA-ACP transacylase (reversible) (EC 2.3.1.39), encoded by YALI0D24629g and YALI0F29975g and YALI0E18590g. PMID 15387819. Reaction curated in iYali4.0
- 258.186 prot_Q6BZV1 [cytoplasm] + 71.1643 prot_Q6C926 [cytoplasm] + acetyl-ACP [mitochondrion] + carboxyacetyl-ACP [mitochondrion] + H+ [mitochondrion] → CO2 [mitochondrion] + ACP1 [mitochondrion] + acetoacetyl-ACP [mitochondrion]. B-ketoacyl-ACP synthase (acetoacetyl-ACP) (EC 2.3.1.41), encoded by YALI0F30679g and YALI0D14850g. PMID 8412701. Reaction included due to orthology and bidirectional BLAST with S. cerevisiae gene, added by getModelFromHomology, manual curated grRules
- 0.0682009 prot_Q6CBC8 [cytoplasm] + H+ [mitochondrion] + NADPH [mitochondrion] + acetoacetyl-ACP [mitochondrion] → NADP(+) [mitochondrion] + 3-hydroxybutanoyl-ACP [mitochondrion]. 3-oxoacyl-ACP reductase (3-hydroxybutanoyl-ACP) (EC 1.1.1.100), encoded by YALI0C19965g. PMID 9388293. Reaction included due to orthology with S. cerevisiae gene, added by getModelFromHomology
- 0.0621702 prot_Q6CA49 [cytoplasm] + H+ [mitochondrion] + NADPH [mitochondrion] + acetoacetyl-ACP [mitochondrion] → NADP(+) [mitochondrion] + 3-hydroxybutanoyl-ACP [mitochondrion]. 3-oxoacyl-ACP reductase (3-hydroxybutanoyl-ACP) (EC 1.1.1.100), encoded by YALI0D05929g. PMID 9388293. Reaction included due to orthology with S. cerevisiae gene, added by getModelFromHomology
- 0.0639551 prot_Q6BZY3 [cytoplasm] + H+ [mitochondrion] + NADPH [mitochondrion] + acetoacetyl-ACP [mitochondrion] → NADP(+) [mitochondrion] + 3-hydroxybutanoyl-ACP [mitochondrion]. 3-oxoacyl-ACP reductase (3-hydroxybutanoyl-ACP) (EC 1.1.1.100), encoded by YALI0F29975g. PMID 9388293. Reaction included due to orthology with S. cerevisiae gene, added by getModelFromHomology
- 258.186 prot_Q6BZV1 [cytoplasm] + 85.2778 prot_Q6C7X2 [cytoplasm] + acetyl-ACP [mitochondrion] + carboxyacetyl-ACP [mitochondrion] + H+ [mitochondrion] → CO2 [mitochondrion] + ACP1 [mitochondrion] + acetoacetyl-ACP [mitochondrion]. B-ketoacyl-ACP synthase (acetoacetyl-ACP) (EC 2.3.1.41), encoded by YALI0F30679g and YALI0D24629g. PMID 8412701. Reaction included due to orthology and bidirectional BLAST with S. cerevisiae gene, added by getModelFromHomology, manual curated grRules
- 258.186 prot_Q6BZV1 [cytoplasm] + 71.1643 prot_Q6C926 [cytoplasm] + carboxyacetyl-ACP [mitochondrion] + H+ [mitochondrion] + butanoyl-ACP [mitochondrion] → CO2 [mitochondrion] + ACP1 [mitochondrion] + 3-oxo-hexanoyl-ACP [mitochondrion]. B-ketoacyl-ACP synthase (3-oxo-hexanoyl-ACP) (EC 2.3.1.41), encoded by YALI0F30679g and YALI0D14850g. PMID 8412701. Reaction included due to orthology and bidirectional BLAST with S. cerevisiae gene, added by getModelFromHomology, manual curated grRules
- 0.0682009 prot_Q6CBC8 [cytoplasm] + H+ [mitochondrion] + NADPH [mitochondrion] + 3-oxo-hexanoyl-ACP [mitochondrion] → NADP(+) [mitochondrion] + 3-hydroxyhexanoyl-ACP [mitochondrion]. 3-oxoacyl-ACP reductase (3-hydroxyhexanoyl-ACP) (EC 1.1.1.100), encoded by YALI0C19965g. PMID 9388293. Reaction included due to orthology with S. cerevisiae gene, added by getModelFromHomology
- 0.0621702 prot_Q6CA49 [cytoplasm] + H+ [mitochondrion] + NADPH [mitochondrion] + 3-oxo-hexanoyl-ACP [mitochondrion] → NADP(+) [mitochondrion] + 3-hydroxyhexanoyl-ACP [mitochondrion]. 3-oxoacyl-ACP reductase (3-hydroxyhexanoyl-ACP) (EC 1.1.1.100), encoded by YALI0D05929g. PMID 9388293. Reaction included due to orthology with S. cerevisiae gene, added by getModelFromHomology
- 0.0639551 prot_Q6BZY3 [cytoplasm] + H+ [mitochondrion] + NADPH [mitochondrion] + 3-oxo-hexanoyl-ACP [mitochondrion] → NADP(+) [mitochondrion] + 3-hydroxyhexanoyl-ACP [mitochondrion]. 3-oxoacyl-ACP reductase (3-hydroxyhexanoyl-ACP) (EC 1.1.1.100), encoded by YALI0F29975g. PMID 9388293. Reaction included due to orthology with S. cerevisiae gene, added by getModelFromHomology
- 258.186 prot_Q6BZV1 [cytoplasm] + 85.2778 prot_Q6C7X2 [cytoplasm] + carboxyacetyl-ACP [mitochondrion] + H+ [mitochondrion] + butanoyl-ACP [mitochondrion] → CO2 [mitochondrion] + ACP1 [mitochondrion] + 3-oxo-hexanoyl-ACP [mitochondrion]. B-ketoacyl-ACP synthase (3-oxo-hexanoyl-ACP) (EC 2.3.1.41), encoded by YALI0F30679g and YALI0D24629g. PMID 8412701. Reaction included due to orthology and bidirectional BLAST with S. cerevisiae gene, added by getModelFromHomology, manual curated grRules
- 258.186 prot_Q6BZV1 [cytoplasm] + 71.1643 prot_Q6C926 [cytoplasm] + carboxyacetyl-ACP [mitochondrion] + H+ [mitochondrion] + hexanoyl-ACP [mitochondrion] → CO2 [mitochondrion] + ACP1 [mitochondrion] + 3-oxo-octanoyl-ACP [mitochondrion]. B-ketoacyl-ACP synthase (3-oxo-octanoyl-ACP) (EC 2.3.1.41), encoded by YALI0F30679g and YALI0D14850g. PMID 8412701. Reaction included due to orthology and bidirectional BLAST with S. cerevisiae gene, added by getModelFromHomology, manual curated grRules
- 0.0682009 prot_Q6CBC8 [cytoplasm] + H+ [mitochondrion] + NADPH [mitochondrion] + 3-oxo-octanoyl-ACP [mitochondrion] → NADP(+) [mitochondrion] + 3-hydroxyoctanoyl-ACP [mitochondrion]. 3-oxoacyl-ACP reductase (3-hydroxyoctanoyl-ACP) (EC 1.1.1.100), encoded by YALI0C19965g. PMID 9388293. Reaction included due to orthology with S. cerevisiae gene, added by getModelFromHomology
- 0.0621702 prot_Q6CA49 [cytoplasm] + H+ [mitochondrion] + NADPH [mitochondrion] + 3-oxo-octanoyl-ACP [mitochondrion] → NADP(+) [mitochondrion] + 3-hydroxyoctanoyl-ACP [mitochondrion]. 3-oxoacyl-ACP reductase (3-hydroxyoctanoyl-ACP) (EC 1.1.1.100), encoded by YALI0D05929g. PMID 9388293. Reaction included due to orthology with S. cerevisiae gene, added by getModelFromHomology
- 0.0639551 prot_Q6BZY3 [cytoplasm] + H+ [mitochondrion] + NADPH [mitochondrion] + 3-oxo-octanoyl-ACP [mitochondrion] → NADP(+) [mitochondrion] + 3-hydroxyoctanoyl-ACP [mitochondrion]. 3-oxoacyl-ACP reductase (3-hydroxyoctanoyl-ACP) (EC 1.1.1.100), encoded by YALI0F29975g. PMID 9388293. Reaction included due to orthology with S. cerevisiae gene, added by getModelFromHomology
- 258.186 prot_Q6BZV1 [cytoplasm] + 85.2778 prot_Q6C7X2 [cytoplasm] + carboxyacetyl-ACP [mitochondrion] + H+ [mitochondrion] + hexanoyl-ACP [mitochondrion] → CO2 [mitochondrion] + ACP1 [mitochondrion] + 3-oxo-octanoyl-ACP [mitochondrion]. B-ketoacyl-ACP synthase (3-oxo-octanoyl-ACP) (EC 2.3.1.41), encoded by YALI0F30679g and YALI0D24629g. PMID 8412701. Reaction included due to orthology and bidirectional BLAST with S. cerevisiae gene, added by getModelFromHomology, manual curated grRules
- 5.19298e-05 prot_Q6C416 + 0.000193762 prot_Q6CC91 + acetyl-CoA + ATP + bicarbonate → ADP + H+ + malonyl-CoA + phosphate in the cytoplasm. acetyl-CoA carboxylase, reaction (EC 6.3.4.14), encoded by YALI0E30591g and YALI0C11407g. Reaction included due to orthology and bidirectional BLAST with S. cerevisiae gene, added by getModelFromHomology
- 0.535514 prot_P34229 + 0.466431 prot_Q6CE16 + acetyl-CoA + 21 H+ + 7 malonyl-CoA + 14 NADPH → 7 CO2 + 7 CoA + 7 H2O + 14 NADP(+) + palmitoyl-CoA in the cytoplasm. fatty-acyl-CoA synthase (n-C16:0CoA) (EC 2.3.1.86), encoded by YALI0B15059g and YALI0B19382g. PMID 22345606. Reaction included due to orthology and bidirectional BLAST with S. cerevisiae gene, added by getModelFromHomology
- 0.535514 prot_P34229 + 0.466431 prot_Q6CE16 + acetyl-CoA + 24 H+ + 8 malonyl-CoA + 16 NADPH → 8 CO2 + 8 CoA + 8 H2O + 16 NADP(+) + stearoyl-CoA in the cytoplasm. fatty-acyl-CoA synthase (n-C18:0CoA) (EC 2.3.1.86), encoded by YALI0B15059g and YALI0B19382g. PMID 22345606. Reaction included due to orthology and bidirectional BLAST with S. cerevisiae gene, added by getModelFromHomology
- 29.5421 prot_Q6C5Q8 [cytoplasm] + ATP [peroxisome] + CoA [peroxisome] + decanoate [peroxisome] → AMP [peroxisome] + decanoyl-CoA [peroxisome] + diphosphate [peroxisome]. fatty-acid--CoA ligase (decanoate) (EC 6.2.1.3), encoded by YALI0E16016g. Reaction included due to orthology with S. cerevisiae gene
- 27.2222 prot_Q6C5Q8 [cytoplasm] + AMP [peroxisome] + decanoyl-CoA [peroxisome] + diphosphate [peroxisome] → ATP [peroxisome] + CoA [peroxisome] + decanoate [peroxisome]. fatty-acid--CoA ligase (decanoate) (reversible) (EC 6.2.1.3), encoded by YALI0E16016g. Reaction included due to orthology with S. cerevisiae gene
- 29.1961 prot_Q6C5Q8 [cytoplasm] + ATP [peroxisome] + CoA [peroxisome] + laurate [peroxisome] → AMP [peroxisome] + diphosphate [peroxisome] + lauroyl-CoA [peroxisome]. fatty-acid--CoA ligase (dodecanoate) (EC 6.2.1.3), encoded by YALI0E16016g. Reaction included due to orthology with S. cerevisiae gene
- 27.4004 prot_Q6C5Q8 [cytoplasm] + AMP [peroxisome] + diphosphate [peroxisome] + lauroyl-CoA [peroxisome] → ATP [peroxisome] + CoA [peroxisome] + laurate [peroxisome]. fatty-acid--CoA ligase (dodecanoate) (reversible) (EC 6.2.1.3), encoded by YALI0E16016g. Reaction included due to orthology with S. cerevisiae gene
- 30.8612 prot_Q6C5Q8 [cytoplasm] + ATP [peroxisome] + CoA [peroxisome] + palmitate [peroxisome] → AMP [peroxisome] + diphosphate [peroxisome] + palmitoyl-CoA [peroxisome]. fatty-acid--CoA ligase (hexadecanoate) (EC 6.2.1.3), encoded by YALI0E16016g. Reaction included due to orthology with S. cerevisiae gene
- 27.7119 prot_Q6C5Q8 [cytoplasm] + AMP [peroxisome] + diphosphate [peroxisome] + palmitoyl-CoA [peroxisome] → ATP [peroxisome] + CoA [peroxisome] + palmitate [peroxisome]. fatty-acid--CoA ligase (hexadecanoate) (reversible) (EC 6.2.1.3), encoded by YALI0E16016g. Reaction included due to orthology with S. cerevisiae gene
- 29.495 prot_Q6C5Q8 [cytoplasm] + ATP [peroxisome] + CoA [peroxisome] + octanoate [peroxisome] → AMP [peroxisome] + diphosphate [peroxisome] + octanoyl-CoA [peroxisome]. fatty-acid--CoA ligase (octanoate) (EC 6.2.1.3), encoded by YALI0E16016g. Reaction included due to orthology with S. cerevisiae gene
- 27.0233 prot_Q6C5Q8 [cytoplasm] + AMP [peroxisome] + diphosphate [peroxisome] + octanoyl-CoA [peroxisome] → ATP [peroxisome] + CoA [peroxisome] + octanoate [peroxisome]. fatty-acid--CoA ligase (octanoate) (reversible) (EC 6.2.1.3), encoded by YALI0E16016g. Reaction included due to orthology with S. cerevisiae gene
- 31.7443 prot_Q6C5Q8 [cytoplasm] + ATP [peroxisome] + CoA [peroxisome] + myristate [peroxisome] → AMP [peroxisome] + diphosphate [peroxisome] + myristoyl-CoA [peroxisome]. fatty-acid--CoA ligase (tetradecanoate) (EC 6.2.1.3), encoded by YALI0E16016g. Reaction included due to orthology with S. cerevisiae gene
- 27.5638 prot_Q6C5Q8 [cytoplasm] + AMP [peroxisome] + diphosphate [peroxisome] + myristoyl-CoA [peroxisome] → ATP [peroxisome] + CoA [peroxisome] + myristate [peroxisome]. fatty-acid--CoA ligase (tetradecanoate) (reversible) (EC 6.2.1.3), encoded by YALI0E16016g. Reaction included due to orthology with S. cerevisiae gene
- 733.745 prot_Q6C8Q3 [cytoplasm] + CoA [endoplasmic reticulum membrane] + ATP [endoplasmic reticulum membrane] + laurate [endoplasmic reticulum membrane] → lauroyl-CoA [endoplasmic reticulum membrane] + AMP [endoplasmic reticulum membrane] + diphosphate [endoplasmic reticulum membrane]. fatty-acid--CoA ligase (dodecanoate), ER membrane (EC 6.2.1.3), encoded by YALI0D17864g. PMID 22345606. Reaction included due to orthology and bidirectional BLAST with S. cerevisiae gene, added by getModelFromHomology
- 1.40732 prot_Q6C8Q3 [cytoplasm] + lauroyl-CoA [endoplasmic reticulum membrane] + AMP [endoplasmic reticulum membrane] + diphosphate [endoplasmic reticulum membrane] → CoA [endoplasmic reticulum membrane] + ATP [endoplasmic reticulum membrane] + laurate [endoplasmic reticulum membrane]. fatty-acid--CoA ligase (dodecanoate), ER membrane (reversible) (EC 6.2.1.3), encoded by YALI0D17864g. PMID 22345606. Reaction included due to orthology and bidirectional BLAST with S. cerevisiae gene, added by getModelFromHomology
- 733.745 prot_Q6C8Q3 [cytoplasm] + CoA [endoplasmic reticulum membrane] + ATP [endoplasmic reticulum membrane] + myristate [endoplasmic reticulum membrane] → myristoyl-CoA [endoplasmic reticulum membrane] + AMP [endoplasmic reticulum membrane] + diphosphate [endoplasmic reticulum membrane]. fatty-acid--CoA ligase (tetradecanoate), ER membrane (EC 6.2.1.3), encoded by YALI0D17864g. PMID 22345606. Reaction included due to orthology and bidirectional BLAST with S. cerevisiae gene, added by getModelFromHomology
- 1.40732 prot_Q6C8Q3 [cytoplasm] + myristoyl-CoA [endoplasmic reticulum membrane] + AMP [endoplasmic reticulum membrane] + diphosphate [endoplasmic reticulum membrane] → CoA [endoplasmic reticulum membrane] + ATP [endoplasmic reticulum membrane] + myristate [endoplasmic reticulum membrane]. fatty-acid--CoA ligase (tetradecanoate), ER membrane (reversible) (EC 6.2.1.3), encoded by YALI0D17864g. PMID 22345606. Reaction included due to orthology and bidirectional BLAST with S. cerevisiae gene, added by getModelFromHomology
- 733.745 prot_Q6C8Q3 [cytoplasm] + CoA [endoplasmic reticulum membrane] + ATP [endoplasmic reticulum membrane] + palmitate [endoplasmic reticulum membrane] → palmitoyl-CoA [endoplasmic reticulum membrane] + AMP [endoplasmic reticulum membrane] + diphosphate [endoplasmic reticulum membrane]. fatty-acid--CoA ligase (hexadecanoate), ER membrane (EC 6.2.1.3), encoded by YALI0D17864g. PMID 22345606. Reaction included due to orthology and bidirectional BLAST with S. cerevisiae gene, added by getModelFromHomology
- 1.40732 prot_Q6C8Q3 [cytoplasm] + palmitoyl-CoA [endoplasmic reticulum membrane] + AMP [endoplasmic reticulum membrane] + diphosphate [endoplasmic reticulum membrane] → CoA [endoplasmic reticulum membrane] + ATP [endoplasmic reticulum membrane] + palmitate [endoplasmic reticulum membrane]. fatty-acid--CoA ligase (hexadecanoate), ER membrane (reversible) (EC 6.2.1.3), encoded by YALI0D17864g. PMID 22345606. Reaction included due to orthology and bidirectional BLAST with S. cerevisiae gene, added by getModelFromHomology
- 733.745 prot_Q6C8Q3 [cytoplasm] + CoA [endoplasmic reticulum membrane] + ATP [endoplasmic reticulum membrane] + palmitoleate [endoplasmic reticulum membrane] → palmitoleoyl-CoA [endoplasmic reticulum membrane] + AMP [endoplasmic reticulum membrane] + diphosphate [endoplasmic reticulum membrane]. fatty-acid--CoA ligase (hexadecenoate), ER membrane (EC 6.2.1.3), encoded by YALI0D17864g. PMID 22345606. Reaction included due to orthology and bidirectional BLAST with S. cerevisiae gene, added by getModelFromHomology
- 1.40732 prot_Q6C8Q3 [cytoplasm] + palmitoleoyl-CoA [endoplasmic reticulum membrane] + AMP [endoplasmic reticulum membrane] + diphosphate [endoplasmic reticulum membrane] → CoA [endoplasmic reticulum membrane] + ATP [endoplasmic reticulum membrane] + palmitoleate [endoplasmic reticulum membrane]. fatty-acid--CoA ligase (hexadecenoate), ER membrane (reversible) (EC 6.2.1.3), encoded by YALI0D17864g. PMID 22345606. Reaction included due to orthology and bidirectional BLAST with S. cerevisiae gene, added by getModelFromHomology
- 733.745 prot_Q6C8Q3 [cytoplasm] + CoA [endoplasmic reticulum membrane] + ATP [endoplasmic reticulum membrane] + stearate [endoplasmic reticulum membrane] → stearoyl-CoA [endoplasmic reticulum membrane] + AMP [endoplasmic reticulum membrane] + diphosphate [endoplasmic reticulum membrane]. fatty-acid--CoA ligase (octadecanoate), ER membrane (EC 6.2.1.3), encoded by YALI0D17864g. PMID 22345606. Reaction included due to orthology and bidirectional BLAST with S. cerevisiae gene, added by getModelFromHomology
- 1.40732 prot_Q6C8Q3 [cytoplasm] + stearoyl-CoA [endoplasmic reticulum membrane] + AMP [endoplasmic reticulum membrane] + diphosphate [endoplasmic reticulum membrane] → CoA [endoplasmic reticulum membrane] + ATP [endoplasmic reticulum membrane] + stearate [endoplasmic reticulum membrane]. fatty-acid--CoA ligase (octadecanoate), ER membrane (reversible) (EC 6.2.1.3), encoded by YALI0D17864g. PMID 22345606. Reaction included due to orthology and bidirectional BLAST with S. cerevisiae gene, added by getModelFromHomology
- 733.745 prot_Q6C8Q3 [cytoplasm] + CoA [endoplasmic reticulum membrane] + ATP [endoplasmic reticulum membrane] + oleate [endoplasmic reticulum membrane] → oleoyl-CoA [endoplasmic reticulum membrane] + AMP [endoplasmic reticulum membrane] + diphosphate [endoplasmic reticulum membrane]. fatty-acid--CoA ligase (octadecenoate), ER membrane (EC 6.2.1.3), encoded by YALI0D17864g. PMID 22345606. Reaction included due to orthology and bidirectional BLAST with S. cerevisiae gene, added by getModelFromHomology
- 1.40732 prot_Q6C8Q3 [cytoplasm] + oleoyl-CoA [endoplasmic reticulum membrane] + AMP [endoplasmic reticulum membrane] + diphosphate [endoplasmic reticulum membrane] → CoA [endoplasmic reticulum membrane] + ATP [endoplasmic reticulum membrane] + oleate [endoplasmic reticulum membrane]. fatty-acid--CoA ligase (octadecenoate), ER membrane (reversible) (EC 6.2.1.3), encoded by YALI0D17864g. PMID 22345606. Reaction included due to orthology and bidirectional BLAST with S. cerevisiae gene, added by getModelFromHomology
- 733.745 prot_Q6C8Q3 [cytoplasm] + CoA [lipid particle] + ATP [lipid particle] + laurate [lipid particle] → diphosphate [lipid particle] + AMP [lipid particle] + lauroyl-CoA [lipid particle]. fatty-acid--CoA ligase (dodecanoate), lipid particle (EC 6.2.1.3), encoded by YALI0D17864g. PMID 22345606. Reaction included due to orthology and bidirectional BLAST with S. cerevisiae gene, added by getModelFromHomology
- 1.40732 prot_Q6C8Q3 [cytoplasm] + diphosphate [lipid particle] + AMP [lipid particle] + lauroyl-CoA [lipid particle] → CoA [lipid particle] + ATP [lipid particle] + laurate [lipid particle]. fatty-acid--CoA ligase (dodecanoate), lipid particle (reversible) (EC 6.2.1.3), encoded by YALI0D17864g. PMID 22345606. Reaction included due to orthology and bidirectional BLAST with S. cerevisiae gene, added by getModelFromHomology
- 733.745 prot_Q6C8Q3 [cytoplasm] + CoA [lipid particle] + ATP [lipid particle] + myristate [lipid particle] → diphosphate [lipid particle] + AMP [lipid particle] + myristoyl-CoA [lipid particle]. fatty-acid--CoA ligase (tetradecanoate), lipid particle (EC 6.2.1.3), encoded by YALI0D17864g. PMID 22345606. Reaction included due to orthology and bidirectional BLAST with S. cerevisiae gene, added by getModelFromHomology
- 1.40732 prot_Q6C8Q3 [cytoplasm] + diphosphate [lipid particle] + AMP [lipid particle] + myristoyl-CoA [lipid particle] → CoA [lipid particle] + ATP [lipid particle] + myristate [lipid particle]. fatty-acid--CoA ligase (tetradecanoate), lipid particle (reversible) (EC 6.2.1.3), encoded by YALI0D17864g. PMID 22345606. Reaction included due to orthology and bidirectional BLAST with S. cerevisiae gene, added by getModelFromHomology
- 733.745 prot_Q6C8Q3 [cytoplasm] + CoA [lipid particle] + ATP [lipid particle] + palmitate [lipid particle] → diphosphate [lipid particle] + AMP [lipid particle] + palmitoyl-CoA [lipid particle]. fatty-acid--CoA ligase (hexadecanoate), lipid particle (EC 6.2.1.3), encoded by YALI0D17864g. PMID 22345606. Reaction included due to orthology and bidirectional BLAST with S. cerevisiae gene, added by getModelFromHomology
- 1.40732 prot_Q6C8Q3 [cytoplasm] + diphosphate [lipid particle] + AMP [lipid particle] + palmitoyl-CoA [lipid particle] → CoA [lipid particle] + ATP [lipid particle] + palmitate [lipid particle]. fatty-acid--CoA ligase (hexadecanoate), lipid particle (reversible) (EC 6.2.1.3), encoded by YALI0D17864g. PMID 22345606. Reaction included due to orthology and bidirectional BLAST with S. cerevisiae gene, added by getModelFromHomology
- 733.745 prot_Q6C8Q3 [cytoplasm] + CoA [lipid particle] + ATP [lipid particle] + palmitoleate [lipid particle] → diphosphate [lipid particle] + AMP [lipid particle] + palmitoleoyl-CoA [lipid particle]. fatty-acid--CoA ligase (hexadecenoate), lipid particle (EC 6.2.1.3), encoded by YALI0D17864g. PMID 22345606. Reaction included due to orthology and bidirectional BLAST with S. cerevisiae gene, added by getModelFromHomology
- 1.40732 prot_Q6C8Q3 [cytoplasm] + diphosphate [lipid particle] + AMP [lipid particle] + palmitoleoyl-CoA [lipid particle] → CoA [lipid particle] + ATP [lipid particle] + palmitoleate [lipid particle]. fatty-acid--CoA ligase (hexadecenoate), lipid particle (reversible) (EC 6.2.1.3), encoded by YALI0D17864g. PMID 22345606. Reaction included due to orthology and bidirectional BLAST with S. cerevisiae gene, added by getModelFromHomology
- 733.745 prot_Q6C8Q3 [cytoplasm] + CoA [lipid particle] + ATP [lipid particle] + stearate [lipid particle] → diphosphate [lipid particle] + AMP [lipid particle] + stearoyl-CoA [lipid particle]. fatty-acid--CoA ligase (octadecanoate), lipid particle (EC 6.2.1.3), encoded by YALI0D17864g. PMID 22345606. Reaction included due to orthology and bidirectional BLAST with S. cerevisiae gene, added by getModelFromHomology
- 1.40732 prot_Q6C8Q3 [cytoplasm] + diphosphate [lipid particle] + AMP [lipid particle] + stearoyl-CoA [lipid particle] → CoA [lipid particle] + ATP [lipid particle] + stearate [lipid particle]. fatty-acid--CoA ligase (octadecanoate), lipid particle (reversible) (EC 6.2.1.3), encoded by YALI0D17864g. PMID 22345606. Reaction included due to orthology and bidirectional BLAST with S. cerevisiae gene, added by getModelFromHomology
- 733.745 prot_Q6C8Q3 [cytoplasm] + CoA [lipid particle] + ATP [lipid particle] + oleate [lipid particle] → diphosphate [lipid particle] + AMP [lipid particle] + oleoyl-CoA [lipid particle]. fatty-acid--CoA ligase (octadecenoate), lipid particle (EC 6.2.1.3), encoded by YALI0D17864g. PMID 22345606. Reaction included due to orthology and bidirectional BLAST with S. cerevisiae gene, added by getModelFromHomology
- 1.40732 prot_Q6C8Q3 [cytoplasm] + diphosphate [lipid particle] + AMP [lipid particle] + oleoyl-CoA [lipid particle] → CoA [lipid particle] + ATP [lipid particle] + oleate [lipid particle]. fatty-acid--CoA ligase (octadecenoate), lipid particle (reversible) (EC 6.2.1.3), encoded by YALI0D17864g. PMID 22345606. Reaction included due to orthology and bidirectional BLAST with S. cerevisiae gene, added by getModelFromHomology
- 733.745 prot_Q6C8Q3 [cytoplasm] + ATP [cell envelope] + CoA [cell envelope] + arachidate [cell envelope] → AMP [cell envelope] + diphosphate [cell envelope] + icosanoyl-CoA [cell envelope]. fatty-acid--CoA ligase (arachidate), cell envelope (EC 6.2.1.3), encoded by YALI0D17864g. PMID 22345606. Reaction included due to orthology and bidirectional BLAST with S. cerevisiae gene, added by getModelFromHomology
- 1.40732 prot_Q6C8Q3 [cytoplasm] + AMP [cell envelope] + diphosphate [cell envelope] + icosanoyl-CoA [cell envelope] → ATP [cell envelope] + CoA [cell envelope] + arachidate [cell envelope]. fatty-acid--CoA ligase (arachidate), cell envelope (reversible) (EC 6.2.1.3), encoded by YALI0D17864g. PMID 22345606. Reaction included due to orthology and bidirectional BLAST with S. cerevisiae gene, added by getModelFromHomology
- 733.745 prot_Q6C8Q3 [cytoplasm] + ATP [cell envelope] + CoA [cell envelope] + behenate [cell envelope] → AMP [cell envelope] + diphosphate [cell envelope] + docosanoyl-CoA [cell envelope]. fatty-acid--CoA ligase (behenate), cell envelope (EC 6.2.1.3), encoded by YALI0D17864g. PMID 22345606. Reaction included due to orthology and bidirectional BLAST with S. cerevisiae gene, added by getModelFromHomology
- 1.40732 prot_Q6C8Q3 [cytoplasm] + AMP [cell envelope] + diphosphate [cell envelope] + docosanoyl-CoA [cell envelope] → ATP [cell envelope] + CoA [cell envelope] + behenate [cell envelope]. fatty-acid--CoA ligase (behenate), cell envelope (reversible) (EC 6.2.1.3), encoded by YALI0D17864g. PMID 22345606. Reaction included due to orthology and bidirectional BLAST with S. cerevisiae gene, added by getModelFromHomology
- 733.745 prot_Q6C8Q3 [cytoplasm] + ATP [cell envelope] + CoA [cell envelope] + lignoceric acid [cell envelope] → AMP [cell envelope] + diphosphate [cell envelope] + tetracosanoyl-CoA [cell envelope]. fatty-acid--CoA ligase (lignoceric acid), cell envelope (EC 6.2.1.3), encoded by YALI0D17864g. PMID 22345606. Reaction included due to orthology and bidirectional BLAST with S. cerevisiae gene, added by getModelFromHomology
- 1.40732 prot_Q6C8Q3 [cytoplasm] + AMP [cell envelope] + diphosphate [cell envelope] + tetracosanoyl-CoA [cell envelope] → ATP [cell envelope] + CoA [cell envelope] + lignoceric acid [cell envelope]. fatty-acid--CoA ligase (lignoceric acid), cell envelope (reversible) (EC 6.2.1.3), encoded by YALI0D17864g. PMID 22345606. Reaction included due to orthology and bidirectional BLAST with S. cerevisiae gene, added by getModelFromHomology
- 733.745 prot_Q6C8Q3 [cytoplasm] + ATP [cell envelope] + CoA [cell envelope] + cerotic acid [cell envelope] → AMP [cell envelope] + diphosphate [cell envelope] + hexacosanoyl-CoA [cell envelope]. fatty-acid--CoA ligase (cerotic acid), cell envelope (EC 6.2.1.3), encoded by YALI0D17864g. PMID 22345606. Reaction included due to orthology and bidirectional BLAST with S. cerevisiae gene, added by getModelFromHomology
- 1.40732 prot_Q6C8Q3 [cytoplasm] + AMP [cell envelope] + diphosphate [cell envelope] + hexacosanoyl-CoA [cell envelope] → ATP [cell envelope] + CoA [cell envelope] + cerotic acid [cell envelope]. fatty-acid--CoA ligase (cerotic acid), cell envelope (reversible) (EC 6.2.1.3), encoded by YALI0D17864g. PMID 22345606. Reaction included due to orthology and bidirectional BLAST with S. cerevisiae gene, added by getModelFromHomology